blankName (QuantitativeBiology/ai-hackathon-humangem): Retinol metabolism
Organism: Homo sapiens
93 reactions and 129 genes.

1. retinol: NADP+ oxidoreductase, EC 1.1.1.300
   NADP+ + retinol -> H+ + NADPH + retinal  (endoplasmic reticulum)
   Genes: RDH11 or DHRS9 or RDH8 or RDH10 or RDH12 or DHRS3

2. retinal:NAD+ oxidoreductase, EC 1.2.1.36
   H2O + NAD+ + retinal -> 2 H+ + NADH + retinoate  (endoplasmic reticulum)
   Genes: ALDH1A2 or ALDH1A1

3. MAR06658, EC 1.14.14.1
   H+ + NADPH + O2 + retinoate -> 18-hydroxy-all-trans-retinoate + H2O + NADP+  (endoplasmic reticulum)
   Genes: CYP3A43 or CYP2D6 or CYP3A5 or CYP2C18 or CYP2E1 or CYP2J2 or CYP19A1 or CYP1B1 or CYP2C9 or CYP2C8 or CYP1A1 or CYP1A2 or CYP4B1 or CYP2U1 or CYP3A4 or CYP3A7 or CYP2C19 or CYP2S1 or CYP4F11 or CYP4Z1 or CYP4F12 or CYP4X1 or CYP4F8 or CYP2B6 or CYP2F1 or CYP2A13 or CYP2A7 or CYP2A6
   Evidence: PMID 12091498, 10823918

4. MAR06660
   9-cis-retinoate <-> retinoate  (endoplasmic reticulum)
   Evidence: PMID 9647871

5. MAR06662
   13-cis-retinoate <-> retinoate  (endoplasmic reticulum)
   Evidence: PMID 9647871

6. MAR06674, EC 1.2.1.36
   13-cis-retinal + H2O + NAD+ <-> 2 H+ + NADH + retinoate  (endoplasmic reticulum)
   Genes: ALDH1A2 or ALDH1A1
   Evidence: PMID 10559215

7. MAR06701, EC 1.14.-.-
   H+ + NADPH + O2 + retinoate -> 4-hydroxy-all-trans-retinoate + H2O + NADP+  (endoplasmic reticulum)
   Genes: CYP26A1

8. MAR06703, EC 1.14.-.-
   4-hydroxy-all-trans-retinoate + H+ + NADPH + O2 -> 4-oxo-all-trans-retinoate + 2 H2O + NADP+  (endoplasmic reticulum)
   Genes: CYP26B1

9. MAR06705, EC 2.4.1.17
   4-hydroxy-all-trans-retinoate + UDP-glucuronate -> H+ + rac-4-hydroxy-4-O-(beta-D-glucuronide)-all-trans-retinoate + UDP  (endoplasmic reticulum)
   Genes: UGT2B10 or UGT2A3 or UGT2B28 or UGT3A1 or UGT2B4 or UGT1A6 or UGT3A2 or UGT2B7 or UGT2A1 or UGT2B15 or UGT2B17 or UGT2B11 or UGT1A5 or UGT1A9 or UGT1A1 or UGT1A8 or UGT1A10 or UGT1A3 or UGT1A7 or UGT1A4

10. MAR08713, EC 2.4.1.17
   retinoate + UDP-glucuronate -> retinoyl-glucuronide + UDP  (endoplasmic reticulum)
   Genes: UGT1A1 or UGT1A8 or UGT1A10

11. MAR06649, EC 1.14.14.1
   H+ + NADPH + O2 + retinal -> 4-OH-retinal + H2O + NADP+  (endoplasmic reticulum)
   Genes: CYP1A2
   Evidence: PMID 9647871

12. MAR06650
   retinal -> 9-cis-retinal  (endoplasmic reticulum)
   Genes: RBP2 or RBP1
   Evidence: PMID 9647871

13. MAR06652, EC 1.2.1.36
   9-cis-retinal + H2O + NAD+ <-> 9-cis-retinoate + 2 H+ + NADH  (endoplasmic reticulum)
   Genes: ALDH1A2 or ALDH1A1
   Evidence: PMID 11007799, 11279029, 10559215

14. MAR06665, EC 1.14.-.-
   9-cis-retinoate + NADPH + O2 -> 4-oxo-9-cis-retinoate + H+ + H2O + NADP+  (endoplasmic reticulum)
   Genes: CYP26B1
   Evidence: PMID 12091498, 10823918

15. MAR06669, EC 2.4.1.17
   4-oxo-9-cis-retinoate + UDP-glucuronate -> 4-oxo-9-cis-retinoyl-beta-glucuronide + UDP  (endoplasmic reticulum)
   Genes: UGT2B10 or UGT2A3 or UGT2B28 or UGT3A1 or UGT2B4 or UGT1A6 or UGT3A2 or UGT2B7 or UGT2A1 or UGT2B15 or UGT2B17 or UGT2B11 or UGT1A5 or UGT1A9 or UGT1A1 or UGT1A8 or UGT1A10 or UGT1A3 or UGT1A7 or UGT1A4
   Evidence: PMID 8295481

16. MAR06667, EC 2.4.1.17
   9-cis-retinoate + UDP-glucuronate -> 9-cis-retinoyl-beta-D-glucuronide + UDP  (endoplasmic reticulum)
   Genes: UGT2B10 or UGT2A3 or UGT2B28 or UGT3A1 or UGT2B4 or UGT1A6 or UGT3A2 or UGT2B7 or UGT2A1 or UGT2B15 or UGT2B17 or UGT2B11 or UGT1A5 or UGT1A9 or UGT1A1 or UGT1A8 or UGT1A10 or UGT1A3 or UGT1A7 or UGT1A4
   Evidence: PMID 8295481

17. MAR06654, EC 1.14.14.1
   9-cis-retinal + H+ + NADPH + O2 -> 4-OH-9-cis-retinal + H2O + NADP+  (endoplasmic reticulum)
   Genes: CYP1A2
   Evidence: PMID 9647871

18. MAR06656, EC 1.14.14.1
   4-OH-9-cis-retinal + H+ + NADPH + O2 -> 4-oxo-9-cis-retinal + 2 H2O + NADP+  (endoplasmic reticulum)
   Genes: CYP1A2

19. MAR06673
   13-cis-retinal <-> retinal  (endoplasmic reticulum)
   Evidence: PMID 9647871

20. retinol:NAD+ oxidoreductase, EC 1.1.1.1, 1.1.1.105
   NAD+ + retinol -> H+ + NADH + retinal  (endoplasmic reticulum)
   Genes: HSD17B6 or RDH5 or ADHFE1 or SDR16C5 or ADH6 or ADH1A or ADH7 or ADH1B or ADH5 or ADH4 or ADH1C

21. MAR06642, EC 1.14.-.-
   H+ + NADPH + O2 + retinol -> 4-hydroxyvitamin A1 + H2O + NADP+  (endoplasmic reticulum)
   Genes: CYP26B1
   Evidence: PMID 9581846

22. 9-cis-retinol:NAD+ oxidoreductase, EC 1.1.1.105
   9-cis-retinal + H+ + NADH <-> 9-cis-retinol + NAD+  (cytosol)
   Genes: HSD17B6 or RDH5 or RDH16 or RLBP1 or DHRS4 or SDR16C5 or DHRS4L2 or ADH4 or RBP3

23. MAR06653, EC 1.14.14.1
   9-cis-retinal + H+ + NADPH + O2 -> 4-OH-9-cis-retinal + H2O + NADP+  (cytosol)
   Genes: CYP1A2
   Evidence: PMID 9647871

24. MAR06655, EC 1.14.14.1
   4-OH-9-cis-retinal + H+ + NADPH + O2 -> 4-oxo-9-cis-retinal + 2 H2O + NADP+  (cytosol)
   Genes: CYP1A2

25. MAR06663, EC 5.-.-.-
   9,13-cis-retinoate <-> 9-cis-retinoate  (cytosol)
   Evidence: PMID 9380738

26. MAR06659
   9-cis-retinoate <-> retinoate  (cytosol)
   Evidence: PMID 9647871

27. MAR06657, EC 1.14.14.1
   H+ + NADPH + O2 + retinoate -> 18-hydroxy-all-trans-retinoate + H2O + NADP+  (cytosol)
   Genes: CYP3A43 or CYP2D6 or CYP3A5 or CYP2C18 or CYP2E1 or CYP2J2 or CYP19A1 or CYP1B1 or CYP2C9 or CYP2C8 or CYP1A1 or CYP1A2 or CYP4B1 or CYP2U1 or CYP3A4 or CYP3A7 or CYP2C19 or CYP2S1 or CYP4F11 or CYP4Z1 or CYP4F12 or CYP4X1 or CYP4F8 or CYP2B6 or CYP2F1 or CYP2A13 or CYP2A7 or CYP2A6
   Evidence: PMID 12091498, 10823918

28. MAR06661
   13-cis-retinoate <-> retinoate  (cytosol)
   Genes: GSTM1
   Evidence: PMID 9647871

29. MAR06700, EC 1.14.-.-
   H+ + NADPH + O2 + retinoate -> 4-hydroxy-all-trans-retinoate + H2O + NADP+  (cytosol)
   Genes: CYP26A1

30. MAR06702, EC 1.14.-.-
   4-hydroxy-all-trans-retinoate + H+ + NADPH + O2 -> 4-oxo-all-trans-retinoate + 2 H2O + NADP+  (cytosol)
   Genes: CYP26B1

31. MAR06704, EC 2.4.1.17
   4-hydroxy-all-trans-retinoate + UDP-glucuronate -> H+ + rac-4-hydroxy-4-O-(beta-D-glucuronide)-all-trans-retinoate + UDP  (cytosol)
   Genes: UGT2B10 or UGT2A3 or UGT2B28 or UGT3A1 or UGT2B4 or UGT1A6 or UGT3A2 or UGT2B7 or UGT2A1 or UGT2B15 or UGT2B17 or UGT2B11 or UGT1A5 or UGT1A9 or UGT1A1 or UGT1A8 or UGT1A10 or UGT1A3 or UGT1A7 or UGT1A4

32. MAR08698
   2 H+ + NADPH + retinoate <-> H2O + NADP+ + retinal  (cytosol)

33. retinal:NAD+ oxidoreductase, EC 1.2.1.36
   H2O + NAD+ + retinal -> 2 H+ + NADH + retinoate  (cytosol)
   Genes: ALDH1A2 or ALDH1A1 or ALDH1A3

34. MAR08700
   H+ + NADPH + O2 + retinoate -> 4-hydroxyretinoic acid + H2O + NADP+  (cytosol)
   Genes: CYP2J2 or CYP2C9 or CYP2C8

35. MAR08703
   O2 + 2 retinoate -> 2 4-oxo-13-cis-retinoate  (cytosol)

36. MAR08704
   13-cis-oxo-retinoate <-> 4-oxo-13-cis-retinoate  (cytosol)

37. MAR08712
   ATP + CoA + retinoate -> AMP + PPi + retinoyl-CoA  (cytosol)

38. MAR06648, EC 1.14.14.1
   H+ + NADPH + O2 + retinal -> 4-OH-retinal + H2O + NADP+  (cytosol)
   Genes: CYP1A2
   Evidence: PMID 9647871

39. all-trans-Retinal 11-cis-trans-isomerase
   retinal -> 11-cis-retinal  (cytosol)
   Genes: RBP2 or RBP1

40. 11-cis-retinol:NAD+ oxidoreductase, EC 1.1.1.105
   11-cis-retinal + H+ + NADH <-> 11-cis-retinol + NAD+  (cytosol)
   Genes: HSD17B6 or RDH5 or RDH16 or RLBP1 or DHRS4 or SDR16C5 or DHRS4L2 or RBP3

41. phosphatidylcholine:retinol O-acyltransferase, EC 2.3.1.135, 2.3.1.75
   11-cis-retinol + PC-LD pool -> 1-lysolecithin pool + retinyl-ester  (cytosol)
   Genes: DGAT2 or RBP2 or RBP1 or LRAT or AWAT2 or DGAT1 or AWAT1

42. MAR06636, EC 3.1.1.1, 3.1.1.3
   H2O + retinyl-ester -> H+ + retinol + fatty acid pool  (cytosol)
   Genes: PNPLA4 or LIPE or PNPLA3 or LIPG or AADAC or DAGLA or RBP4 or CES5A or DAGLB or LIPC or CEL or CES3 or CES2 or PNLIP or PNPLA2 or LIPF or PNLIPRP1 or CES1 or PNLIPRP3 or PNLIPRP2

43. retinol: NADP+ oxidoreductase, EC 1.1.1.300
   NADP+ + retinol -> H+ + NADPH + retinal  (cytosol)
   Genes: RDH11 or DHRS9 or RDH8 or RDH10 or RDH12 or DHRS3

44. MAR06672
   13-cis-retinal <-> retinal  (cytosol)
   Evidence: PMID 9647871

45. MAR06690
   APE + H+ + H2O <-> PE-LD pool + retinal  (cytosol)

46. MAR06691
   A2PE-H2 + H2O <-> APE + H+ + retinal  (cytosol)

47. MAR08702
   9-cis-retinal <-> retinal  (cytosol)

48. retinol:NAD+ oxidoreductase, EC 1.1.1.1, 1.1.1.105
   NAD+ + retinol -> H+ + NADH + retinal  (cytosol)
   Genes: HSD17B6 or RDH5 or ADHFE1 or SDR16C5 or ADH6 or ADH1A or ADH7 or ADH1B or ADH5 or ADH4 or ADH1C

49. MAR06634, EC 1.14.-.-
   NADPH + O2 + retinol -> 4-oxoretinol + H+ + H2O + NADP+  (cytosol)
   Genes: CYP26A1

50. phosphatidylcholine:retinol O-acyltransferase, EC 2.3.1.135, 2.3.1.75
   PC-LD pool + retinol -> 1-lysolecithin pool + retinyl-ester  (cytosol)
   Genes: DGAT2 or RBP2 or RBP1 or LRAT or AWAT2 or DGAT1 or AWAT1

51. all-trans-retinyl ester acylhydrolase, 11-cis-retinol forming, EC 3.1.1.64
   H2O + retinyl-ester -> 11-cis-retinol + H+ + fatty acid pool  (cytosol)
   Genes: RPE65

52. Palmitoyl-CoA:retinol O-acyltransferase, EC 2.3.1.75, 2.3.1.76, 2.3.1.135
   11-cis-retinol + palmitoyl-CoA <-> 11-cis-retinyl-palmitate + CoA  (cytosol)
   Genes: DGAT2 or LRAT or AWAT2 or DGAT1 or AWAT1

53. 11-cis-retinol: NADP+ oxidoreductase, EC 1.1.1.105
   11-cis-retinal + H+ + NADPH <-> 11-cis-retinol + NADP+  (cytosol)
   Genes: HSD17B6 or RDH5 or RDH16 or RLBP1 or DHRS4 or SDR16C5 or DHRS4L2 or RBP3

54. all-trans-Retinol 11-cis-trans-isomerase
   11-cis-retinol <-> retinol  (cytosol)

55. MAR06640, EC 4.2.1.-
   retinol -> anhydroretinol + H2O  (cytosol)
   Genes: RPP14 or SCARF2
   Evidence: PMID 9581846

56. MAR06641, EC 1.14.-.-
   H+ + NADPH + O2 + retinol -> 4-hydroxyvitamin A1 + H2O + NADP+  (cytosol)
   Genes: CYP26B1
   Evidence: PMID 9581846

57. MAR06643
   retinol -> 9-cis-retinol  (cytosol)
   Genes: RBP2 or RBP1

58. MAR06645
   retinol -> 13-cis-retinol  (cytosol)
   Genes: RBP2 or RBP1

59. MAR08710, EC 1.1.1.315
   13-cis-retinal + H+ + NADH <-> 13-cis-retinol + NAD+  (cytosol)
   Genes: RDH5

60. MAR06664, EC 1.14.-.-
   9-cis-retinoate + NADPH + O2 -> 4-oxo-9-cis-retinoate + H+ + H2O + NADP+  (cytosol)
   Genes: CYP26B1
   Evidence: PMID 12091498, 10823918

61. MAR06668, EC 2.4.1.17
   4-oxo-9-cis-retinoate + UDP-glucuronate <-> 4-oxo-9-cis-retinoyl-beta-glucuronide + UDP  (cytosol)
   Genes: UGT2B10 or UGT2A3 or UGT2B28 or UGT3A1 or UGT2B4 or UGT1A6 or UGT3A2 or UGT2B7 or UGT2A1 or UGT2B15 or UGT2B17 or UGT2B11 or UGT1A5 or UGT1A9 or UGT1A1 or UGT1A8 or UGT1A10 or UGT1A3 or UGT1A7 or UGT1A4
   Evidence: PMID 8295481

62. MAR06670, EC 1.1.1.-
   4-oxo-9-cis-retinoate + H+ + NADPH <-> 9-cis-4-oxo-13,14-dihydro-retinoate + NADP+  (cytosol)
   Genes: HSD17B14 or HSD3B7 or DHRS2 or HTATIP2 or RDH10 or MDH1B or RDH12 or CBR4 or CTBP1 or RDH13 or BDH2 or HSD11B1L or SDR9C7 or SDR16C5 or HSD11B2 or SDR42E2 or SDR42E1 or WWOX or AKR1C1 or ADH5 or AKR1B10 or HSD17B11 or AKR1C4 or HSD17B8 or AKR1B15 or RDH14
   Evidence: PMID 12117568

63. MAR06666, EC 2.4.1.17
   9-cis-retinoate + UDP-glucuronate -> 9-cis-retinoyl-beta-D-glucuronide + UDP  (cytosol)
   Genes: UGT2B10 or UGT2A3 or UGT2B28 or UGT3A1 or UGT2B4 or UGT1A6 or UGT3A2 or UGT2B7 or UGT2A1 or UGT2B15 or UGT2B17 or UGT2B11 or UGT1A5 or UGT1A9 or UGT1A1 or UGT1A8 or UGT1A10 or UGT1A3 or UGT1A7 or UGT1A4
   Evidence: PMID 8295481

64. MAR06675, EC 1.2.1.36
   13-cis-retinal + H2O + NAD+ <-> 13-cis-retinoate + 2 H+ + NADH  (cytosol)
   Genes: ALDH1A2 or ALDH1A1
   Evidence: PMID 10559215, 11007799

65. MAR06679, EC 2.4.1.17
   13-cis-retinoate + UDP-glucuronate -> 13-cis-retinoyl-glucuronide + UDP  (cytosol)
   Genes: UGT2B10 or UGT2A3 or UGT2B28 or UGT3A1 or UGT2B4 or UGT1A6 or UGT3A2 or UGT2B7 or UGT2A1 or UGT2B15 or UGT2B17 or UGT2B11 or UGT1A5 or UGT1A9 or UGT1A1 or UGT1A8 or UGT1A10 or UGT1A3 or UGT1A7 or UGT1A4
   Evidence: PMID 10702251

66. MAR06681, EC 1.14.-.-
   13-cis-retinoate + H+ + NADPH + O2 -> 4-oxo-13-cis-retinoate + H2O + NADP+  (cytosol)
   Genes: CYP26B1
   Evidence: PMID 12091498, 10823918

67. MAR06683, EC 1.14.-.-
   13-cis-retinoate + H+ + NADPH + O2 -> 5,6-epoxy-13-cis-retinoate + H2O + NADP+  (cytosol)
   Genes: CYP26B1
   Evidence: PMID 11221542

68. MAR06685, EC 2.4.1.17
   5,6-epoxy-13-cis-retinoate + UDP-glucuronate -> rac-5,6-epoxy-retinoyl-beta-D-glucuronide + UDP  (cytosol)
   Genes: UGT2B10 or UGT2A3 or UGT2B28 or UGT3A1 or UGT2B4 or UGT1A6 or UGT3A2 or UGT2B7 or UGT2A1 or UGT2B15 or UGT2B17 or UGT2B11 or UGT1A5 or UGT1A9 or UGT1A1 or UGT1A8 or UGT1A10 or UGT1A3 or UGT1A7 or UGT1A4
   Evidence: PMID 10702251

69. MAR06687, EC 1.14.-.-
   13-cis-retinoate + H+ + NADPH + O2 -> 5,8-epoxy-13-cis-retinoate + H2O + NADP+  (cytosol)
   Genes: CYP26B1
   Evidence: PMID 11221542

70. MAR08699
   13-cis-retinal + H2O + NADP+ <-> 13-cis-retinoate + 2 H+ + NADPH  (cytosol)

71. MAR08706
   2 13-cis-retinoate + O2 -> 2 13-cis-oxo-retinoate  (cytosol)

72. MAR06676, EC 1.2.1.36
   13-cis-retinal + H2O + NAD+ <-> 13-cis-retinoate + 2 H+ + NADH  (endoplasmic reticulum)
   Genes: ALDH1A2 or ALDH1A1
   Evidence: PMID 10559215, 11007799

73. MAR06680, EC 2.4.1.17
   13-cis-retinoate + UDP-glucuronate -> 13-cis-retinoyl-beta-D-glucuronide + UDP  (endoplasmic reticulum)
   Genes: UGT2B10 or UGT2A3 or UGT2B28 or UGT3A1 or UGT2B4 or UGT1A6 or UGT3A2 or UGT2B7 or UGT2A1 or UGT2B15 or UGT2B17 or UGT2B11 or UGT1A5 or UGT1A9 or UGT1A1 or UGT1A8 or UGT1A10 or UGT1A3 or UGT1A7 or UGT1A4
   Evidence: PMID 10702251

74. MAR06682, EC 1.14.-.-
   13-cis-retinoate + H+ + NADPH + O2 -> 4-oxo-13-cis-retinoate + H2O + NADP+  (endoplasmic reticulum)
   Genes: CYP26B1
   Evidence: PMID 12091498, 10823918

75. MAR06684, EC 1.14.-.-
   13-cis-retinoate + H+ + NADPH + O2 -> 5,6-epoxy-13-cis-retinoate + H2O + NADP+  (endoplasmic reticulum)
   Genes: CYP26B1
   Evidence: PMID 11221542

76. MAR06686, EC 2.4.1.17
   5,6-epoxy-13-cis-retinoate + UDP-glucuronate -> rac-5,6-epoxy-retinoyl-beta-D-glucuronide + UDP  (endoplasmic reticulum)
   Genes: UGT2B10 or UGT2A3 or UGT2B28 or UGT3A1 or UGT2B4 or UGT1A6 or UGT3A2 or UGT2B7 or UGT2A1 or UGT2B15 or UGT2B17 or UGT2B11 or UGT1A5 or UGT1A9 or UGT1A1 or UGT1A8 or UGT1A10 or UGT1A3 or UGT1A7 or UGT1A4
   Evidence: PMID 10702251

77. MAR08717, EC 2.4.1.17
   13-cis-retinoate + UDP-glucuronate -> 13-cis-retinoyl-glucuronide + UDP  (endoplasmic reticulum)
   Genes: UGT1A1 or UGT1A8 or UGT1A10

78. MAR06677, EC 1.14.-.-
   13-cis-retinal + H+ + NADPH + O2 -> 4-OH-13-cis-retinal + H2O + NADP+  (cytosol)
   Genes: CYP26A1
   Evidence: PMID 9647871

79. MAR06678, EC 1.14.-.-
   13-cis-retinal + H+ + NADPH + O2 -> 4-OH-13-cis-retinal + H2O + NADP+  (endoplasmic reticulum)
   Genes: CYP26A1
   Evidence: PMID 9647871

80. MAR06692
   A2PE-H2 + FAD <-> A2PE + FADH2  (cytosol)

81. MAR06693
   A2PE + H2O <-> H+ + N-retinylidene-N-retinylethanolamine + phosphatidate-LD-PE pool  (cytosol)

82. MAR06694
   N-retinylidene-N-retinylethanolamine <-> iso-A2E(13-cis)  (cytosol)
   Evidence: PMID 10852960, 11756445, 11756445

83. MAR06695
   N-retinylidene-N-retinylethanolamine <-> iso-A2E(11-cis)  (cytosol)
   Evidence: PMID 11756445, 10852960

84. MAR06697
   N-retinylidene-N-retinylethanolamine <-> iso-A2E(9-cis)  (cytosol)
   Evidence: PMID 10852960, 11756445

85. MAR06699
   N-retinylidene-N-retinylethanolamine <-> iso-A2E(9,13-di-cis)  (cytosol)
   Evidence: PMID 11756445, 10852960, 11756445

86. beta-carotene:oxygen 15,15'-oxidoreductase (bond-cleaving), EC 3.1.6.14
   beta-carotene + O2 -> 2 retinal  (cytosol)
   Genes: BCO1

87. MAR20001, EC 1.1.1.105
   NAD+ + retinol -> H+ + retinal + NADH  (nucleus)
   Genes: ADH4

88. MAR20011, EC 1.2.1.36
   H2O + NAD+ + retinal -> 2 H+ + retinoate + NADH  (nucleus)
   Genes: ALDH1A3

89. MAR20003, EC 1.1.1.315
   NAD+ + 9-cis-retinol -> H+ + NADH + 9-cis-retinal  (nucleus)
   Genes: ADH4

90. MAR20007
   NAD+ + 10-HETE -> H+ + NADH + 20-oxo-(5Z,8Z,11Z,14Z)-eicosatetraenoate  (nucleus)
   Genes: ADH4

91. MAR20005
   H2O + NAD+ + 20-oxo-(5Z,8Z,11Z,14Z)-eicosatetraenoate -> 2 H+ + NADH + (5Z,8Z,11Z,14Z)-eicosatetraenedioate  (nucleus)
   Genes: ADH4

92. MAR20008
   10-HETE + NAD+ -> H+ + NADH + 20-oxo-(5Z,8Z,11Z,14Z)-eicosatetraenoate  (cytosol)
   Genes: ADH4 or ADH5

93. MAR20006
   H2O + NAD+ + 20-oxo-(5Z,8Z,11Z,14Z)-eicosatetraenoate -> 2 H+ + NADH + (5Z,8Z,11Z,14Z)-eicosatetraenedioate  (cytosol)
   Genes: ADH4 or ADH5